Folate metabolism in Corynebacterium ureicelerivorans
Subsystem of Corynebacterium_ureicelerivorans (opencobra/cobratoolbox), a genome-scale metabolic model of Corynebacterium ureicelerivorans. It holds 26 reactions and 19 genes.

1. 4-amino-4-deoxychorismate synthase (ADCS), EC 2.6.1.85
   chorismate + L-glutamine -> L-glutamate(1-) + 4-amino-4-deoxychorismate  (cytosol)
   Genes: g.244935.CDS.1776 or g.244935.CDS.2214 or g.244935.CDS.1776

2. 4-aminobenzoate synthase (ADCL), EC 4.1.3.38
   4-amino-4-deoxychorismate -> proton + 4-Aminobenzoate + pyruvate  (cytosol)
   Genes: g.244935.CDS.1765 or g.244935.CDS.1303

3. dihydropteroate synthase (DHPS)
   4-Aminobenzoate + 2-Amino-4-hydroxy-6-hydroxymethyl-7,8-dihydropteridine -> Water + Dihydropteroate  (cytosol)
   Genes: g.244935.CDS.1041

4. dihydrofolate synthase (DHFS), EC 6.3.2.12, 6.3.2.17
   L-glutamate(1-) + ATP + Dihydropteroate -> proton + ADP + hydrogenphosphate + 7,8-Dihydrofolate  (cytosol)
   Genes: g.244935.CDS.1221 and g.244935.CDS.1221

5. dihydrofolate reductase (DHFOR2)
   Nicotinamide adenine dinucleotide phosphate + 7,8-Dihydrofolate <-> Nicotinamide adenine dinucleotide phosphate - reduced + Folate  (cytosol)
   Genes: g.244935.CDS.16

6. dihydrofolate reductase (DHFR), EC 1.5.1.3
   proton + Nicotinamide adenine dinucleotide phosphate - reduced + 7,8-Dihydrofolate <-> Nicotinamide adenine dinucleotide phosphate + 5,6,7,8-Tetrahydrofolate  (cytosol)
   Genes: g.244935.CDS.16

7. TetrahydrofolateL-glutamate gamma-ligase (ADP-forming) (FPGS_tm), EC 6.3.2.17
   L-glutamate(1-) + ATP + 5,6,7,8-Tetrahydrofolate -> proton + ADP + hydrogenphosphate + Tetrahydrofolyl-[Glu](2)  (cytosol)
   Genes: g.244935.CDS.1221 and g.244935.CDS.1221

8. Formate-tetrahydrofolate ligase (FTHFL)
   ATP + 5,6,7,8-Tetrahydrofolate + Formate -> ADP + hydrogenphosphate + 10-Formyltetrahydrofolate  (cytosol)
   Genes: g.244935.CDS.1636

9. folylpolyglutamate synthetase (10fthf) (FPGS7)
   4 L-glutamate(1-) + ATP + 10-Formyltetrahydrofolate -> 3 Water + proton + ADP + hydrogenphosphate + 10-formyltetrahydrofolate-[Glu](5)  (cytosol)
   Genes: g.244935.CDS.1221 and g.244935.CDS.1221

10. methenyltetrahydrofolate cyclohydrolase (MTHFC), EC 1.5.1.15, 3.5.4.9
   Water + 5,10-Methenyltetrahydrofolate <-> proton + 10-Formyltetrahydrofolate  (cytosol)
   Genes: g.244935.CDS.1636 or (g.244935.CDS.854 and g.244935.CDS.854)

11. Glutamate formiminotransferase (EC 2.1.2.5) @ Glutamate formyltransferase (GLUFORT)
   L-glutamate(1-) + 5-Formiminotetrahydrofolate <-> proton + 5,6,7,8-Tetrahydrofolate + N-Formimidoyl-L-glutamate  (cytosol)
   Genes: g.244935.CDS.1187

12. Glycine Cleavage System (GLYCL), EC 1.4.4.2, 1.8.1.4, 2.1.2.10
   Nicotinamide adenine dinucleotide + Glycine + 5,6,7,8-Tetrahydrofolate -> Ammonium + Nicotinamide adenine dinucleotide - reduced + carbon dioxide + 5,10-Methylenetetrahydrofolate  (cytosol)
   Genes: g.244935.CDS.29

13. methylenetetrahydrofolate reductase NADPH2 (METFR)
   Nicotinamide adenine dinucleotide phosphate + 5-Methyltetrahydrofolate <-> 2 proton + Nicotinamide adenine dinucleotide phosphate - reduced + 5,10-Methylenetetrahydrofolate  (cytosol)
   Genes: g.244935.CDS.711

14. methylenetetrahydrofolate dehydrogenase (NADP) (MTHFD), EC 1.5.1.5
   Nicotinamide adenine dinucleotide phosphate + 5,10-Methylenetetrahydrofolate <-> Nicotinamide adenine dinucleotide phosphate - reduced + 5,10-Methenyltetrahydrofolate  (cytosol)
   Genes: g.244935.CDS.854 and g.244935.CDS.854

15. aminomethyltransferase (FOMETR)
   proton + 5-formyltetrahydrofolate(2-) <-> Water + 5,10-Methenyltetrahydrofolate  (cytosol)
   Genes: g.244935.CDS.29

16. methylenetetrahydrofolate dehydrogenase (NAD) (MTHFD2), EC 1.5.1.15
   Nicotinamide adenine dinucleotide + 5,10-Methylenetetrahydrofolate <-> Nicotinamide adenine dinucleotide - reduced + 5,10-Methenyltetrahydrofolate  (cytosol)

17. 5-methyltetrahydrofolate:NAD+ oxidoreductase One carbon pool by folate / Methane metabolism EC:1.5.1.20 (r0792)
   Nicotinamide adenine dinucleotide + 5-Methyltetrahydrofolate <-> 2 proton + Nicotinamide adenine dinucleotide - reduced + 5,10-Methylenetetrahydrofolate  (cytosol)
   Genes: g.244935.CDS.711

18. dihydropteroate synthase (FOLD3), EC 2.5.1.15
   4-Aminobenzoate + 2-Amino-4-hydroxy-6-hydroxymethyl-7,8-dihydropteridine diphosphate -> Diphosphate + Dihydropteroate  (cytosol)
   Genes: g.244935.CDS.1041

19. alkaline phosphatase (Dihydroneopterin) (AKP1), EC 3.1.3.1
   3 Water + 7,8-dihydroneopterin 3'-triphosphate(4-) -> 2 proton + 3 hydrogenphosphate + Dihydroneopterin  (cytosol)
   Genes: g.244935.CDS.1719 or g.244935.CDS.749

20. dihydroneopterin aldolase (DHNPA)
   Dihydroneopterin -> glycolaldehyde + 2-Amino-4-hydroxy-6-hydroxymethyl-7,8-dihydropteridine  (cytosol)
   Genes: g.244935.CDS.1979

21. 2-amino-4-hydroxy-6-hydroxymethyldihydropteridine diphosphokinase (HPPK)
   ATP + 2-Amino-4-hydroxy-6-hydroxymethyl-7,8-dihydropteridine -> proton + AMP + 2-Amino-4-hydroxy-6-hydroxymethyl-7,8-dihydropteridine diphosphate  (cytosol)
   Genes: g.244935.CDS.1275

22. 5-formethyltetrahydrofolate cyclo-ligase (FTHFCL), EC 6.3.3.2
   ATP + 5-formyltetrahydrofolate(2-) -> ADP + hydrogenphosphate + 5,10-Methenyltetrahydrofolate  (cytosol)
   Genes: g.244935.CDS.222 or g.244935.CDS.1701

23. GTP 7,8-8,9-dihydrolase Folate biosynthesis EC:3.5.4.16 (r0120)
   Water + GTP -> Formamidopyrimidine nucleoside triphosphate  (cytosol)
   Genes: g.244935.CDS.1723

24. Formamidopyrimidine nucleoside triphosphate 7,8-8,9-dihydrolase Folate biosynthesis EC:3.5.4.16 (r0775)
   Water + Formamidopyrimidine nucleoside triphosphate -> proton + Formate + 2,5-Diaminopyrimidine nucleoside triphosphate  (cytosol)
   Genes: g.244935.CDS.1723

25. GTP 7,8-8,9-dihydrolase Folate biosynthesis EC:3.5.4.16 (r0777)
   2,5-Diaminopyrimidine nucleoside triphosphate -> 2,5-Diamino-6-(5-triphosphoryl-3,4-trihydroxy-2-oxopentyl)- amino-4-oxopyrimidine  (cytosol)
   Genes: g.244935.CDS.1723

26. 2-Amino-4-hydroxy-6-(erythro-1,2,3-trihydroxypropyl) dihydropteridine triphosphate 7,8-8,9-dihydrolase Folate biosynthesis EC:3.5.4.16 (r0708)
   Water + 7,8-dihydroneopterin 3'-triphosphate(4-) -> 2,5-Diamino-6-(5-triphosphoryl-3,4-trihydroxy-2-oxopentyl)- amino-4-oxopyrimidine  (cytosol)
   Genes: g.244935.CDS.1723